# Cardiolipin Biosynthesis CL(10:0/14:0/i-16:0/19:0) (SMP0177709, PW179401)

Organism: Homo sapiens
Category: Metabolic

## Description
Cardiolipin (CL) is an important component of the inner mitochondrial membrane where it constitutes about 20% of the total lipid composition. It is essential for the optimal function of numerous enzymes that are involved in mitochondrial energy metabolism (Wikipedia). Cardiolipin biosynthesis occurs mainly in the mitochondria, but there also exists an alternative synthesis route for CDP-diacylglycerol that takes place in the endoplasmic reticulum. This second route may supplement this pathway. All membrane-localized enzymes are coloured dark green in the image. First, dihydroxyacetone phosphate (or glycerone phosphate) from glycolysis is used by the cytosolic enzyme glycerol-3-phosphate dehydrogenase [NAD(+)] to synthesize sn-glycerol 3-phosphate. Second, the mitochondrial outer membrane enzyme glycerol-3-phosphate acyltransferase esterifies an acyl-group to the sn-1 position of sn-glycerol 3-phosphate to form 1-acyl-sn-glycerol 3-phosphate (lysophosphatidic acid or LPA). Third, the enzyme 1-acyl-sn-glycerol-3-phosphate acyltransferase converts LPA into phosphatidic acid (PA or 1,2-diacyl-sn-glycerol 3-phosphate) by esterifying an acyl-group to the sn-2 position of the glycerol backbone. PA is then transferred to the inner mitochondrial membrane to continue cardiolipin synthesis. Fourth, magnesium-dependent phosphatidate cytidylyltransferase catalyzes the conversion of PA into CDP-diacylglycerol. Fifth, CDP-diacylglycerol--glycerol-3-phosphate 3-phosphatidyltransferase synthesizes phosphatidylglycerophosphate (PGP). Sixth, phosphatidylglycerophosphatase and protein-tyrosine phosphatase dephosphorylates PGP to form phosphatidylglycerol (PG). Last, cardiolipin synthase catalyzes the synthesis of cardiolipin by transferring a phosphatidyl group from a second CDP-diacylglycerol to PG. It requires a divalent metal cation cofactor.

## References
PMID 16678169, PMID 21173190, PMID 22409430, PMID 16460752, PMID 24549054, PMID 7772607, PMID 14702039, PMID 17974005